One subsystem of ecModel_batch (SysBioChalmers/EnzymeConstrained_humanModels), a genome-scale metabolic model of Homo sapiens: 68 reactions and 18 genes.

- H+ [cytosol] + phenylalanine [cytosol] + 0.00011201 prot_P20711 [extracellular] => CO2 [cytosol] + phenethylamine [cytosol]. (No1), encoded by DDC.
- H2O + O2 + phenethylamine => pmet_HMR_4682 in the cytosol. (arm), encoded by AOC1 or AOC3 or AOC2.
- 6.9444e-05 prot_P19801 [extracellular] + pmet_HMR_4682 [cytosol] => H+ [cytosol] + H2O2 [cytosol] + NH3 [cytosol] + phenylacetaldehyde [cytosol]. (No1), encoded by AOC1.
- H2O + NAD+ + phenylacetaldehyde => pmet_HMR_4683 in the cytosol. (arm), encoded by ALDH3B1 or ALDH1A3.
- 6.132e-06 prot_P43353 [extracellular] + pmet_HMR_4683 [cytosol] => 2 H+ [cytosol] + NADH [cytosol] + phenylacetate [cytosol]. (No1), encoded by ALDH3B1.
- 2 H+ + NADPH + phenylacetate => pmet_HMR_4686 in the cytosol. (arm), encoded by ALDH3B1 or ALDH1A3.
- 5.2411e-06 prot_P43353 [extracellular] + pmet_HMR_4686 [cytosol] => H2O [cytosol] + NADP+ [cytosol] + phenylacetaldehyde [cytosol]. (No1), encoded by ALDH3B1.
- H2O + NADP+ + phenylacetaldehyde => pmet_HMR_4686_REV in the cytosol. (reversible) (arm), encoded by ALDH3B1 or ALDH1A3.
- 7.1592e-06 prot_P43353 [extracellular] + pmet_HMR_4686_REV [cytosol] => 2 H+ [cytosol] + NADPH [cytosol] + phenylacetate [cytosol]. (reversible) (No1), encoded by ALDH3B1.
- 7.1592e-06 prot_P47895 [extracellular] + pmet_HMR_4686_REV [cytosol] => 2 H+ [cytosol] + NADPH [cytosol] + phenylacetate [cytosol]. (reversible) (No2), encoded by ALDH1A3.
- 5.2411e-06 prot_P47895 [extracellular] + pmet_HMR_4686 [cytosol] => H2O [cytosol] + NADP+ [cytosol] + phenylacetaldehyde [cytosol]. (No2), encoded by ALDH1A3.
- 6.132e-06 prot_P47895 [extracellular] + pmet_HMR_4683 [cytosol] => 2 H+ [cytosol] + NADH [cytosol] + phenylacetate [cytosol]. (No2), encoded by ALDH1A3.
- 0.00024802 prot_Q16853 [extracellular] + pmet_HMR_4682 [cytosol] => H+ [cytosol] + H2O2 [cytosol] + NH3 [cytosol] + phenylacetaldehyde [cytosol]. (No2), encoded by AOC3.
- 0.00024802 prot_O75106 [extracellular] + pmet_HMR_4682 [cytosol] => H+ [cytosol] + H2O2 [cytosol] + NH3 [cytosol] + phenylacetaldehyde [cytosol]. (No3), encoded by AOC2.
- dopamine + PAPS => pmet_HMR_7689 in the cytosol. (arm), encoded by SULT1A1 or SULT1A4 or SULT1A3.
- pmet_HMR_7689 [cytosol] + 0.0015432 prot_P50225 [extracellular] => dopamine-3-O-sulfate [cytosol] + H+ [cytosol] + PAP [cytosol]. (No1), encoded by SULT1A1.
- pmet_HMR_7689 [cytosol] + 0.0015432 prot_P0DMN0 [extracellular] => dopamine-3-O-sulfate [cytosol] + H+ [cytosol] + PAP [cytosol]. (No2), encoded by SULT1A4.
- pmet_HMR_7689 [cytosol] + 0.0015432 prot_P0DMM9 [extracellular] => dopamine-3-O-sulfate [cytosol] + H+ [cytosol] + PAP [cytosol]. (No3), encoded by SULT1A3.
- noradrenaline [cytosol] + PAPS [cytosol] + 0.0022401 prot_P0DMM9 [extracellular] => H+ [cytosol] + norepinephrine sulfate [cytosol] + PAP [cytosol]. (No1), encoded by SULT1A3.
- H2O + methylamine + O2 => pmet_HMR_8529 in the cytosol. (arm), encoded by AOC1 or AOC3 or AOC2.
- 6.9444e-05 prot_P19801 [extracellular] + pmet_HMR_8529 [cytosol] => formaldehyde [cytosol] + H+ [cytosol] + H2O2 [cytosol] + NH3 [cytosol]. (No1), encoded by AOC1.
- formaldehyde [cytosol] + GSH [cytosol] + 0.0021872 prot_P35914 [extracellular] => hydroxymethylglutathione [cytosol]. (No1), encoded by HMGCL.
- hydroxymethylglutathione [cytosol] + 0.0021872 prot_P35914 [extracellular] => formaldehyde [cytosol] + GSH [cytosol]. (reversible) (No1), encoded by HMGCL.
- formaldehyde [cytosol] + GSH [cytosol] + NAD+ [cytosol] + 1.5288e-07 prot_P11766 [extracellular] => formylglutathione [cytosol] + H+ [cytosol] + NADH [cytosol]. (No1), encoded by ADH5.
- formylglutathione [cytosol] + H+ [cytosol] + NADH [cytosol] + 5.4466e-07 prot_P11766 [extracellular] => formaldehyde [cytosol] + GSH [cytosol] + NAD+ [cytosol]. (reversible) (No1), encoded by ADH5.
- 4.9603e-05 prot_Q16853 [extracellular] + pmet_HMR_8529 [cytosol] => formaldehyde [cytosol] + H+ [cytosol] + H2O2 [cytosol] + NH3 [cytosol]. (No2), encoded by AOC3.
- 4.9603e-05 prot_O75106 [extracellular] + pmet_HMR_8529 [cytosol] => formaldehyde [cytosol] + H+ [cytosol] + H2O2 [cytosol] + NH3 [cytosol]. (No3), encoded by AOC2.
- PAPS + triiodothyronine => pmet_HMR_8534 in the cytosol. (arm), encoded by SULT1A1 or SULT1A4 or SULT1A3.
- 0.0022401 prot_P50225 [extracellular] + pmet_HMR_8534 [cytosol] => 3,5,3-triiodothyronine-4-sulfate [cytosol] + H+ [cytosol] + PAP [cytosol]. (No1), encoded by SULT1A1.
- 0.0022401 prot_P0DMN0 [extracellular] + pmet_HMR_8534 [cytosol] => 3,5,3-triiodothyronine-4-sulfate [cytosol] + H+ [cytosol] + PAP [cytosol]. (No2), encoded by SULT1A4.
- 0.0022401 prot_P0DMM9 [extracellular] + pmet_HMR_8534 [cytosol] => 3,5,3-triiodothyronine-4-sulfate [cytosol] + H+ [cytosol] + PAP [cytosol]. (No3), encoded by SULT1A3.
- PAPS + tyramine => pmet_HMR_8535 in the cytosol. (arm), encoded by SULT1A1 or SULT1A4 or SULT1A3.
- 0.0022401 prot_P50225 [extracellular] + pmet_HMR_8535 [cytosol] => H+ [cytosol] + PAP [cytosol] + tyramine-O-sulfate [cytosol]. (No1), encoded by SULT1A1.
- 0.0022401 prot_P0DMN0 [extracellular] + pmet_HMR_8535 [cytosol] => H+ [cytosol] + PAP [cytosol] + tyramine-O-sulfate [cytosol]. (No2), encoded by SULT1A4.
- 0.0022401 prot_P0DMM9 [extracellular] + pmet_HMR_8535 [cytosol] => H+ [cytosol] + PAP [cytosol] + tyramine-O-sulfate [cytosol]. (No3), encoded by SULT1A3.
- H2O + methylamine + O2 => pmet_MAOX in the cytosol. Methylamine Oxidase (arm), encoded by AOC1 or AOC3 or AOC2.
- 6.9444e-05 prot_P19801 [extracellular] + pmet_MAOX [cytosol] => formaldehyde [cytosol] + H2O2 [cytosol] + NH4+ [cytosol]. Methylamine Oxidase (No1), encoded by AOC1.
- 4.9603e-05 prot_Q16853 [extracellular] + pmet_MAOX [cytosol] => formaldehyde [cytosol] + H2O2 [cytosol] + NH4+ [cytosol]. Methylamine Oxidase (No2), encoded by AOC3.
- 4.9603e-05 prot_O75106 [extracellular] + pmet_MAOX [cytosol] => formaldehyde [cytosol] + H2O2 [cytosol] + NH4+ [cytosol]. Methylamine Oxidase (No3), encoded by AOC2.
- dopamine + PAPS => pmet_DOPASULT4 in the cytosol. Dopamine 4-O-Sulfotransferase (arm), encoded by SULT1A1 or SULT1A3.
- 0.0015432 prot_P50225 [extracellular] + pmet_DOPASULT4 [cytosol] => H+ [cytosol] + PAP [cytosol] + Dopamine 4-O-Sulphate [cytosol]. Dopamine 4-O-Sulfotransferase (No1), encoded by SULT1A1.
- 0.0015432 prot_P0DMM9 [extracellular] + pmet_DOPASULT4 [cytosol] => H+ [cytosol] + PAP [cytosol] + Dopamine 4-O-Sulphate [cytosol]. Dopamine 4-O-Sulfotransferase (No2), encoded by SULT1A3.
- dopamine + UDP-glucuronate => pmet_UDPG4DOPA in the cytosol. Dopamine 4-O-Glucuronidation (arm), encoded by (CHPF and CHSY1) or CSGALNACT2.
- 0.002451 prot_Q8IZ52 [extracellular] + 0.002451 prot_Q86X52 [extracellular] + pmet_UDPG4DOPA [cytosol] => H+ [cytosol] + UDP [cytosol] + Dopamine-4-O-Glucuronide [cytosol]. Dopamine 4-O-Glucuronidation (No1), encoded by CHPF and CHSY1.
- 5.0875e-08 prot_Q8N6G5 [extracellular] + pmet_UDPG4DOPA [cytosol] => H+ [cytosol] + UDP [cytosol] + Dopamine-4-O-Glucuronide [cytosol]. Dopamine 4-O-Glucuronidation (No2), encoded by CSGALNACT2.
- dopamine + UDP-glucuronate => pmet_UDPG3DOPA in the cytosol. Dopamine 3-O-Glucuronidation (arm), encoded by (CHPF and CHSY1) or CSGALNACT2.
- 0.002451 prot_Q8IZ52 [extracellular] + 0.002451 prot_Q86X52 [extracellular] + pmet_UDPG3DOPA [cytosol] => H+ [cytosol] + UDP [cytosol] + Dopamine-3-O-Glucuronide [cytosol]. Dopamine 3-O-Glucuronidation (No1), encoded by CHPF and CHSY1.
- 5.0875e-08 prot_Q8N6G5 [extracellular] + pmet_UDPG3DOPA [cytosol] => H+ [cytosol] + UDP [cytosol] + Dopamine-3-O-Glucuronide [cytosol]. Dopamine 3-O-Glucuronidation (No2), encoded by CSGALNACT2.
- 3,4-dihydroxyphenylacetaldehyde [cytosol] + H+ [cytosol] + NADPH [cytosol] + 4.2735e-05 prot_P14550 [extracellular] => NADP+ [cytosol] + 3,4-Dihydroxyphenylethanol [cytosol]. 3, 4-Dihydroxyphenylethanol:NADP+ Reductase (No1), encoded by AKR1A1.
- H+ + L-dopachrome + NADH => 2-carboxy-2,3-dihydro-5,6-dihydroxyindole + NAD+ in the cytosol. RE3198, no gene assigned.
- 2-carboxy-2,3-dihydro-5,6-dihydroxyindole + NAD+ => H+ + L-dopachrome + NADH in the cytosol. RE3198C (reversible), no gene assigned.
- leukoaminochrome + O2 => H2O2 + 2,3-Dihydro-1H-Indole-5,6-Dione in the cytosol. Leukoaminochrome Autoxidation, no gene assigned.
- H+ [cytosol] + NADPH [cytosol] + 2,3-Dihydro-1H-Indole-5,6-Dione [cytosol] + 5.2709e-06 prot_P15559 [extracellular] => leukoaminochrome [cytosol] + NADP+ [cytosol]. Dt-Diaphorase: NADP Quinone Oxireductase (No1), encoded by NQO1.
- H+ [cytosol] + NADH [cytosol] + 2,3-Dihydro-1H-Indole-5,6-Dione [cytosol] + 1.4468e-06 prot_P15559 [extracellular] => leukoaminochrome [cytosol] + NAD+ [cytosol]. Dt-Diaphorase: NAD Quinone Oxireductase (No1), encoded by NQO1.
- H2O + NAD+ + phenylacetaldehyde => pmet_HMR_4685 in the mitochondria. (arm), encoded by ALDH3B1 or ALDH1A3.
- 6.132e-06 prot_P43353 [extracellular] + pmet_HMR_4685 [mitochondria] => 2 H+ [mitochondria] + NADH [mitochondria] + phenylacetate [mitochondria]. (No1), encoded by ALDH3B1.
- 2 H+ + NADPH + phenylacetate => pmet_HMR_4687 in the mitochondria. (arm), encoded by ALDH3B1 or ALDH1A3.
- 5.2411e-06 prot_P43353 [extracellular] + pmet_HMR_4687 [mitochondria] => H2O [mitochondria] + NADP+ [mitochondria] + phenylacetaldehyde [mitochondria]. (No1), encoded by ALDH3B1.
- H2O + NADP+ + phenylacetaldehyde => pmet_HMR_4687_REV in the mitochondria. (reversible) (arm), encoded by ALDH3B1 or ALDH1A3.
- 7.1592e-06 prot_P43353 [extracellular] + pmet_HMR_4687_REV [mitochondria] => 2 H+ [mitochondria] + NADPH [mitochondria] + phenylacetate [mitochondria]. (reversible) (No1), encoded by ALDH3B1.
- 7.1592e-06 prot_P47895 [extracellular] + pmet_HMR_4687_REV [mitochondria] => 2 H+ [mitochondria] + NADPH [mitochondria] + phenylacetate [mitochondria]. (reversible) (No2), encoded by ALDH1A3.
- 5.2411e-06 prot_P47895 [extracellular] + pmet_HMR_4687 [mitochondria] => H2O [mitochondria] + NADP+ [mitochondria] + phenylacetaldehyde [mitochondria]. (No2), encoded by ALDH1A3.
- 6.132e-06 prot_P47895 [extracellular] + pmet_HMR_4685 [mitochondria] => 2 H+ [mitochondria] + NADH [mitochondria] + phenylacetate [mitochondria]. (No2), encoded by ALDH1A3.
- 2 H+ [cytosol] + H2O2 [cytosol] + 2 iodide [cytosol] + 8.0283e-06 prot_P07202 [extracellular] => 2 H2O [cytosol] + iodine [cytosol]. (No1), encoded by TPO.
- 3-iodo-L-tyrosine [cytosol] + iodine [cytosol] + 8.0283e-06 prot_P07202 [extracellular] => 3,5-diiodo-L-tyrosine [cytosol] + H+ [cytosol] + iodide [cytosol]. (No1), encoded by TPO.
- iodine [cytosol] + tyrosine [cytosol] + 8.0283e-06 prot_P07202 [extracellular] => 3-iodo-L-tyrosine [cytosol] + H+ [cytosol] + iodide [cytosol]. (No1), encoded by TPO.
- 3-O-methyldopa [cytosol] + AKG [cytosol] + 2.4719e-06 prot_Q8TD30 [extracellular] => glutamate [cytosol] + Vanilpyruvic Acid [cytosol]. Formation of Vanilpyruvic Acid from Vanilalanine (No1), encoded by GPT2.
- glutamate [cytosol] + Vanilpyruvic Acid [cytosol] + 2.4719e-06 prot_Q8TD30 [extracellular] => 3-O-methyldopa [cytosol] + AKG [cytosol]. Formation of Vanilpyruvic Acid from Vanilalanine (reversible) (No1), encoded by GPT2.

Genes: HMGCL, DDC, AOC1, AOC3, AOC2, ALDH3B1, ALDH1A3, TPO, SULT1A1, SULT1A4, SULT1A3, ADH5, GPT2, CHPF, CHSY1, CSGALNACT2, AKR1A1, NQO1

Subsystem: Tyrosine metabolism